AGORA2 Serratia marcescens LCT SM213: Glutamate metabolism
Organism: Serratia marcescens LCT SM213
10 reactions and 11 genes.

1. glutamate racemase, EC 5.1.1.3
   D-Glutamate <=> L-glutamate  (cytosol)
   Genes: UUS_RS0118840

2. L-Alanine Transaminase, EC 2.6.1.2
   2-Oxoglutarate + L-alanine <=> L-glutamate + Pyruvate  (cytosol)

3. Glutamine Synthetase, EC 6.3.1.2
   ATP + L-glutamate + Ammonium => ADP + L-glutamine + H+ + phosphate  (cytosol)
   Genes: UUS_RS0118260

4. glutaminase, EC 1.4.1.13, 1.4.7.1, 3.5.1.2, 3.5.1.38, 4.3.3.6, 6.3.4.2, 6.3.5.2, 6.3.5.4, 6.3.5.5
   L-glutamine + H2O => L-glutamate + Ammonium  (cytosol)
   Genes: UUS_RS0121145 or (UUS_RS0102875 or UUS_RS0119175)

5. glutamate dehydrogenase (NAD), EC 1.4.1.4
   L-glutamate + H2O + NAD+ => 2-Oxoglutarate + H+ + NADH + Ammonium  (cytosol)
   Genes: UUS_RS0106100

6. 4-aminobutyrate transaminase, EC 2.6.1.19
   4-Aminobutanoate + 2-Oxoglutarate => L-glutamate + Succinic semialdehyde  (cytosol)
   Genes: UUS_RS0121620

7. glutamate dehydrogenase (NADP), EC 1.4.1.4
   L-glutamate + H2O + NADP+ <=> 2-Oxoglutarate + H+ + NADPH + Ammonium  (cytosol)
   Genes: UUS_RS0123560 or UUS_RS0106100

8. L-Glutamate:NADP+ oxidoreductase (transaminating), EC 1.4.1.13
   2 L-glutamate + NADP+ <=> 2-Oxoglutarate + L-glutamine + H+ + NADPH  (cytosol)
   Genes: UUS_RS0121800 and UUS_RS0121805

9. 1-pyrroline-5-carboxylate dehydrogenase, EC 1.5.1.12
   1-Pyrroline-5-carboxylate + 2 H2O + NAD+ => L-glutamate + H+ + NADH  (cytosol)
   Genes: UUS_RS0103920

10. 1-pyrroline-5-carboxylate dehydrogenase, EC 1.5.1.12
   L-Glutamate 5-semialdehyde + H2O + NAD+ => L-glutamate + 2 H+ + NADH  (cytosol)
   Genes: UUS_RS0103920

Genes: UUS_RS0121620, UUS_RS0118260, UUS_RS0106100, UUS_RS0123560, UUS_RS0121145, UUS_RS0102875, UUS_RS0119175, UUS_RS0121800, UUS_RS0121805, UUS_RS0118840, UUS_RS0103920